# Propanoate metabolism - Shigella flexneri 2003036
KEGG pathway sfn00640
Organism: Shigella flexneri 2003036 (Prokaryotes > Bacteria > Enterobacteria > Shigella)
Derived from the reference map by orthology, which does not show that the pathway is active here.
Class: Metabolism > Carbohydrate metabolism

Reactions
Propenoyl-CoA <=> 3-Hydroxypropionyl-CoA. 3-Hydroxypropionyl-CoA <=> Propenoyl-CoA + H2O (R03045, EC 4.2.1.17). Catalysed by 3-hydroxyacyl-CoA dehydrogenase / enoyl-CoA hydratase / 3-hydroxybutyryl-CoA epimerase: SFy_3435; 3-hydroxyacyl-CoA dehydrogenase / enoyl-CoA hydratase / 3-hydroxybutyryl-CoA epimerase / enoyl-CoA isomerase: SFy_5595.
(R)-Methylmalonyl-CoA <=> Succinyl-CoA (R00833, EC 5.4.99.2). Catalysed by methylmalonyl-CoA mutase: SFy_4133.
(Z)-But-2-ene-1,2,3-tricarboxylate <=> (2S,3R)-3-Hydroxybutane-1,2,3-tricarboxylate. (2S,3R)-3-Hydroxybutane-1,2,3-tricarboxylate <=> (Z)-But-2-ene-1,2,3-tricarboxylate + H2O (R04425, EC 4.2.1.99). Catalysed by aconitate hydratase 2 / 2-methylisocitrate dehydratase: SFy_0150; aconitate hydratase A / 2-methylisocitrate dehydratase: SFy_1838.
(2S,3R)-3-Hydroxybutane-1,2,3-tricarboxylate <=> Succinate. (2S,3R)-3-Hydroxybutane-1,2,3-tricarboxylate <=> Pyruvate + Succinate (R00409, EC 4.1.3.30). Catalysed by isocitrate/methylisocitrate lyase: SFy_5852.
Propanoyl-CoA <=> Propionyladenylate. Propionyladenylate + CoA <=> AMP + Propanoyl-CoA (R00926, EC 6.2.1.1). Catalysed by acetyl-CoA synthetase: SFy_5932.
Propionyladenylate <=> Propanoate. ATP + Propanoate <=> Diphosphate + Propionyladenylate (R01354, EC 6.2.1.1). Catalysed by acetyl-CoA synthetase: SFy_5932.
Propanoyl phosphate <=> Propanoyl-CoA. Propanoyl-CoA + Orthophosphate <=> Propanoyl phosphate + CoA (R00921, EC 2.3.1.8). Catalysed by phosphate acetyltransferase: SFy_3375.
2-Oxobutanoate <=> Propanoyl-CoA. 2-Oxobutanoate + CoA <=> Propanoyl-CoA + Formate (R06987, EC 2.3.1.54). Catalysed by formate C-acetyltransferase: SFy_1224, SFy_4505.
Enzyme N6-(dihydrolipoyl)lysine => Enzyme N6-(lipoyl)lysine. Enzyme N6-(dihydrolipoyl)lysine + NAD+ <=> Enzyme N6-(lipoyl)lysine + NADH + H+ (R07618, EC 1.8.1.4). Catalysed by dihydrolipoyl dehydrogenase: SFy_0144.
Propanoate <=> Propanoyl phosphate. ATP + Propanoate <=> ADP + Propanoyl phosphate (R01353, EC 2.7.2.1, 2.7.2.15). Catalysed by acetate kinase: SFy_3372; propionate kinase: SFy_4506.
Propenoyl-CoA => Propanoyl-CoA. Propanoyl-CoA + NADP+ <=> Propenoyl-CoA + NADPH + H+ (R00919, EC 1.3.1.-). Catalysed by acrylyl-CoA reductase (NADPH): SFy_4696.
beta-Alanine <=> 3-Oxopropanoate. beta-Alanine + 2-Oxoglutarate <=> 3-Oxopropanoate + L-Glutamate (R00908, EC 2.6.1.19). Catalysed by 4-aminobutyrate aminotransferase: SFy_1876; 4-aminobutyrate aminotransferase / (S)-3-amino-2-methylpropionate transaminase / 5-aminovalerate transaminase: SFy_3819.
Acetyl-CoA => Malonyl-CoA. ATP + Acetyl-CoA + HCO3- <=> ADP + Orthophosphate + Malonyl-CoA (R00742, EC 6.4.1.2). Catalysed by acetyl-CoA carboxylase, biotin carboxylase subunit: SFy_4701; acetyl-CoA carboxylase carboxyl transferase subunit alpha: SFy_0238; acetyl-CoA carboxylase carboxyl transferase subunit beta: SFy_3399; acetyl-CoA carboxylase biotin carboxyl carrier protein: SFy_4699.
(S)-Methylmalonyl-CoA => Propanoyl-CoA. (S)-Methylmalonyl-CoA <=> Propanoyl-CoA + CO2 (R00923, EC 4.1.1.-). Catalysed by methylmalonyl-CoA decarboxylase: SFy_4135.
Succinate <=> Succinyl-CoA. ATP + Succinate + CoA <=> ADP + Orthophosphate + Succinyl-CoA (R00405, EC 6.2.1.5). Catalysed by succinyl-CoA synthetase alpha subunit: SFy_0756; succinyl-CoA synthetase beta subunit: SFy_0758.
Glycerone phosphate => Methylglyoxal. Glycerone phosphate <=> Methylglyoxal + Orthophosphate (R01016, EC 4.2.3.3). Catalysed by methylglyoxal synthase: SFy_1319.
Methylglyoxal => Hydroxyacetone. Methylglyoxal + NADPH + H+ <=> Hydroxyacetone + NADP+ (R02528, EC 1.1.1.-). Catalysed by NADP-dependent alcohol dehydrogenase: SFy_4359.
Hydroxyacetone => Propane-1,2-diol. Propane-1,2-diol + NAD+ <=> Hydroxyacetone + NADH + H+ (R10717, EC 1.1.1.6). Catalysed by glycerol dehydrogenase: SFy_5755.
Propane-1,2-diol <=> (S)-Lactaldehyde. Propane-1,2-diol + NAD+ <=> (S)-Lactaldehyde + NADH + H+ (R02257, EC 1.1.1.77). Catalysed by lactaldehyde reductase: SFy_4001.
Methylglyoxal => Hydroxyacetone. Methylglyoxal + NADH + H+ <=> Hydroxyacetone + NAD+ (R10718, EC 1.1.1.-). Catalysed by methylglyoxal reductase: SFy_2076.
(S)-Lactaldehyde <=> Methylglyoxal. (S)-Lactaldehyde + NAD+ <=> Methylglyoxal + NADH + H+ (R10715, EC 1.1.1.6). Catalysed by glycerol dehydrogenase: SFy_5755.
